One subsystem of 161 (emmaatlls/git_repository_emma), a genome-scale metabolic model of an organism or community that the file does not name: 16 reactions and 24 genes.
The model file names no subsystems; reactions are grouped by the subsystem or pathway that their identifiers have in BiGG, VMH, KEGG or MetaCyc, so a group may be only a fragment of its pathway.

1. Alanyl aminopeptidase (cys-gly), EC 3.4.11.1, 3.4.11.2, 3.4.11.23, 3.4.13.-, 3.4.13.18
   Cys Gly + H2O → L-Cysteine + Glycine  (cytosol)
   Genes: JKJGDJ_00937 or JKJGDJ_01110 or JKJGDJ_01968 or JKJGDJ_03339 or JKJGDJ_03846 or JKJGDJ_05613
   Rhea 28783, 28784; KEGG R00899; MetaNetX MNXR95828

2. Cysteine Desulfhydrase, EC 4.4.1.1, 4.4.1.28, 4.4.1.8
   L-Cysteine + H2O → Hydrogen sulfide + Ammonium + Pyruvate  (cytosol)
   Genes: JKJGDJ_01676
   Rhea 24931, 24932; KEGG R00782; MetaNetX MNXR96994

3. Cysteine synthase, EC 2.5.1.47, 2.5.1.65
   O-Acetyl-L-serine + Hydrogen sulfide → Acetate + L-Cysteine + H+  (cytosol)
   Genes: JKJGDJ_05431
   Rhea 14829, 14830; KEGG R00897; MetaNetX MNXR97007

4. Cysteine desulfurase
   L-Cysteine ⇌ L-Alanine + Sulfur  (cytosol)
   Genes: JKJGDJ_00937
   MetaNetX MNXR138195

5. Cysteine transaminase, EC 2.6.1.1, 2.6.1.3
   2-Oxoglutarate + L-Cysteine → L-Glutamate + Mercaptopyruvate  (cytosol)
   Genes: JKJGDJ_00779
   Rhea 17441, 17442; KEGG R00895, R00896; MetaNetX MNXR96990

6. 3-mercaptopyruvate sulfurtransferase, EC 2.8.1.2
   Hydrogen cyanide + Mercaptopyruvate → H+ + Pyruvate + Thiocyanate  (cytosol)
   Genes: JKJGDJ_00942
   Rhea 21740, 21741; KEGG R03106; MetaNetX MNXR138585

7. Sulfate adenyltransferase, EC 2.7.7.4
   ATP + GTP + H2O + Sulfate → Adenosine 5'-phosphosulfate + GDP + Phosphate + Diphosphate  (cytosol)
   Genes: JKJGDJ_04645
   MetaNetX MNXR104241

8. Adenylyl-sulfate kinase, EC 2.7.1.25
   Adenosine 5'-phosphosulfate + ATP → ADP + H+ + 3'-Phosphoadenylyl sulfate  (cytosol)
   Genes: JKJGDJ_03148 or JKJGDJ_04645
   Rhea 24152, 24153; KEGG R00509; MetaNetX MNXR95159

9. Phosphoadenylyl-sulfate reductase (thioredoxin), EC 1.8.4.8
   3'-Phosphoadenylyl sulfate + Reduced thioredoxin → 2 H+ + Adenosine 3',5'-bisphosphate + Sulfite + Oxidized thioredoxin  (cytosol)
   Genes: JKJGDJ_01946 or JKJGDJ_02261 or JKJGDJ_03550 or JKJGDJ_03825 or JKJGDJ_04647 or JKJGDJ_05534
   KEGG R02021; MetaNetX MNXR102376

10. 3',5'-bisphosphate nucleotidase, EC 3.1.3.7, 3.1.3.97
   H2O + Adenosine 3',5'-bisphosphate → AMP + Phosphate  (cytosol)
   Genes: JKJGDJ_00548
   Rhea 10040, 10041; KEGG R00188; MetaNetX MNXR96321

11. Sulfite reductase (NADPH2), EC 1.8.1.2
   5 H+ + 3 NADPH + Sulfite → 3 H2O + Hydrogen sulfide + 3 NADP+  (cytosol)
   Genes: JKJGDJ_04649 or (JKJGDJ_03440 and JKJGDJ_04649)
   Rhea 13801, 13802; KEGG R00858; MetaNetX MNXR104650

12. Phosphoadenylyl-sulfate reductase (glutaredoxin), EC 1.8.4.8
   Glutaredoxin (reduced) + 3'-Phosphoadenylyl sulfate → Glutaredoxin (oxidized) + 2 H+ + Adenosine 3',5'-bisphosphate + Sulfite  (cytosol)
   Genes: JKJGDJ_02377 or JKJGDJ_02456 or JKJGDJ_03975
   MetaNetX MNXR102377

13. Serine O-acetyltransferase, EC 2.3.1.30
   Acetyl-CoA + L-Serine ⇌ O-Acetyl-L-serine + CoA  (cytosol)
   Rhea 24560, 24561; KEGG R00586; MetaNetX MNXR104275

14. Cysteine synthase  Thiosulfate, EC 2.5.1.47, 2.5.1.49, 4.2.99.8
   O-Acetyl-L-serine + Reduced thioredoxin + Thiosulfate → Acetate + L-Cysteine + H+ + Sulfite + Oxidized thioredoxin  (cytosol)
   Genes: JKJGDJ_05431
   KEGG R04859; MetaNetX MNXR95636

15. O-acetyl-L-serine sulfhydrylase, EC 2.5.1.47
   O-Acetyl-L-serine + Thiosulfate → Acetate + S-Sulfo-L-cysteine  (cytosol)
   Genes: JKJGDJ_05431
   Rhea 30891, 30892; KEGG R03132; MetaNetX MNXR95415

16. S-sulfo-L-cysteine sulfite lyase
   2 Reduced glutathione + S-Sulfo-L-cysteine → L-Cysteine + Oxidized glutathione + H+ + Sulfite  (cytosol)
   MetaNetX MNXR104299

Subsystem: Cysteine Metabolism